# Biosynthesis of amino acids - Clostridioides difficile 630
KEGG pathway pdc01230
Organism: Clostridioides difficile 630 (Prokaryotes > Bacteria > Clostridia > Clostridioides)
Projected from a reference pathway through KEGG orthologs, so not all of it need apply to this organism.
Class: Pathway map

[Lysine biosynthesis, succinyl-DAP pathway, aspartate => lysine (module M00016, complete in this genome)]
(1) L-Aspartate => 4-Phospho-L-aspartate. ATP + L-Aspartate <=> ADP + 4-Phospho-L-aspartate (R00480, EC 2.7.2.4). Catalysed by aspartate kinase: dapG (CDIF630_01478), lysC (CDIF630_02276).
(2) 4-Phospho-L-aspartate => L-Aspartate 4-semialdehyde. L-Aspartate 4-semialdehyde + Orthophosphate + NADP+ <=> 4-Phospho-L-aspartate + NADPH + H+ (R02291, EC 1.2.1.11). Catalysed by aspartate-semialdehyde dehydrogenase: asd (CDIF630_03520).
(3) L-Aspartate 4-semialdehyde => (2S,4S)-4-Hydroxy-2,3,4,5-tetrahydrodipicolinate. L-Aspartate 4-semialdehyde + Pyruvate <=> (2S,4S)-4-Hydroxy-2,3,4,5-tetrahydrodipicolinate + H2O (R10147, EC 4.3.3.7). Catalysed by 4-hydroxy-tetrahydrodipicolinate synthase: dapA2 (CDIF630_03518), dapA3 (CDIF630_03521), dapA4 (CDIF630_03950).
(4) (2S,4S)-4-Hydroxy-2,3,4,5-tetrahydrodipicolinate => 2,3,4,5-Tetrahydrodipicolinate. 2,3,4,5-Tetrahydrodipicolinate + NAD+ + H2O <=> (2S,4S)-4-Hydroxy-2,3,4,5-tetrahydrodipicolinate + NADH + H+ (R04198, EC 1.17.1.8). Catalysed by 4-hydroxy-tetrahydrodipicolinate reductase: dapB1 (CDIF630_03522), dapB2 (CDIF630_03525). Alternatively: 2,3,4,5-Tetrahydrodipicolinate + NADP+ + H2O <=> (2S,4S)-4-Hydroxy-2,3,4,5-tetrahydrodipicolinate + NADPH + H+ (R04199, EC 1.17.1.8). Catalysed by 4-hydroxy-tetrahydrodipicolinate reductase: dapB1, dapB2.
(5) 2,3,4,5-Tetrahydrodipicolinate => N-Succinyl-2-L-amino-6-oxoheptanedioate. Succinyl-CoA + 2,3,4,5-Tetrahydrodipicolinate + H2O <=> CoA + N-Succinyl-2-L-amino-6-oxoheptanedioate (R04365, EC 2.3.1.117). Catalysed by 2,3,4,5-tetrahydropyridine-2,6-dicarboxylate N-succinyltransferase: dapH (CDIF630_03523).
(6) N-Succinyl-2-L-amino-6-oxoheptanedioate => N-Succinyl-LL-2,6-diaminoheptanedioate. N-Succinyl-LL-2,6-diaminoheptanedioate + 2-Oxoglutarate <=> N-Succinyl-2-L-amino-6-oxoheptanedioate + L-Glutamate (R04475, EC 2.6.1.17). Catalysed by acetylornithine/N-succinyldiaminopimelate aminotransferase: argD (CDIF630_02252).
(7) N-Succinyl-LL-2,6-diaminoheptanedioate => LL-2,6-Diaminoheptanedioate. N-Succinyl-LL-2,6-diaminoheptanedioate + H2O <=> Succinate + LL-2,6-Diaminoheptanedioate (R02734, EC 3.5.1.18). Catalysed by succinyl-diaminopimelate desuccinylase: CDIF630_00257, CDIF630_00415, CDIF630_02177.
(8) LL-2,6-Diaminoheptanedioate <=> meso-2,6-Diaminoheptanedioate (R02735, EC 5.1.1.7). Catalysed by diaminopimelate epimerase: dapF (CDIF630_02844).
(9) meso-2,6-Diaminoheptanedioate => L-Lysine. meso-2,6-Diaminoheptanedioate <=> L-Lysine + CO2 (R00451, EC 4.1.1.20). Catalysed by diaminopimelate decarboxylase: CDIF630_02007, lysA (CDIF630_02275).

[Glycolysis, core module involving three-carbon compounds (module M00002, complete in this genome)]
(1) Glycerone phosphate <=> D-Glyceraldehyde 3-phosphate. D-Glyceraldehyde 3-phosphate <=> Glycerone phosphate (R01015, EC 5.3.1.1). Catalysed by triosephosphate isomerase (TIM): tpi (CDIF630_03464).
(2) D-Glyceraldehyde 3-phosphate <=> 3-Phospho-D-glyceroyl phosphate. D-Glyceraldehyde 3-phosphate + Orthophosphate + NAD+ <=> 3-Phospho-D-glyceroyl phosphate + NADH + H+ (R01061, EC 1.2.1.12, 1.2.1.59). Catalysed by glyceraldehyde 3-phosphate dehydrogenase (phosphorylating): gapA (CDIF630_03466); glyceraldehyde-3-phosphate dehydrogenase (NAD(P)+) (phosphorylating): gapB (CDIF630_01964). Alternatively: D-Glyceraldehyde 3-phosphate + Orthophosphate + NADP+ <=> 3-Phospho-D-glyceroyl phosphate + NADPH + H+ (R01063, EC 1.2.1.59). Catalysed by glyceraldehyde-3-phosphate dehydrogenase (NAD(P)+) (phosphorylating): gapB.
(3) 3-Phospho-D-glyceroyl phosphate <=> 3-Phospho-D-glycerate. ATP + 3-Phospho-D-glycerate <=> ADP + 3-Phospho-D-glyceroyl phosphate (R01512, EC 2.7.2.3). Catalysed by phosphoglycerate kinase: pgk (CDIF630_03465).
(4) 3-Phospho-D-glycerate <=> 2-Phospho-D-glycerate. 2-Phospho-D-glycerate <=> 3-Phospho-D-glycerate (R01518, EC 5.4.2.12). Catalysed by 2,3-bisphosphoglycerate-independent phosphoglycerate mutase: gpmI (CDIF630_03463).
(5) 2-Phospho-D-glycerate <=> Phosphoenolpyruvate. 2-Phospho-D-glycerate <=> Phosphoenolpyruvate + H2O (R00658, EC 4.2.1.11). Catalysed by enolase 1/2/3: eno (CDIF630_03462).
(6) Phosphoenolpyruvate => Pyruvate. ATP + Pyruvate <=> ADP + Phosphoenolpyruvate (R00200, EC 2.7.1.40). Catalysed by pyruvate kinase: pyk (CDIF630_03699).

[Ornithine biosynthesis, glutamate => ornithine (module M00028, complete in this genome)]
(1) L-Glutamate => N-Acetyl-L-glutamate. Acetyl-CoA + L-Glutamate <=> CoA + N-Acetyl-L-glutamate (R00259, EC 2.3.1.1). Catalysed by glutamate N-acetyltransferase / amino-acid N-acetyltransferase: argJ (CDIF630_02254).
(2) N-Acetyl-L-glutamate => N-Acetyl-L-glutamate 5-phosphate. ATP + N-Acetyl-L-glutamate <=> ADP + N-Acetyl-L-glutamate 5-phosphate (R02649, EC 2.7.2.8). Catalysed by acetylglutamate kinase: argB (CDIF630_02253).
(3) N-Acetyl-L-glutamate 5-phosphate => N-Acetyl-L-glutamate 5-semialdehyde. N-Acetyl-L-glutamate 5-semialdehyde + Orthophosphate + NADP+ <=> N-Acetyl-L-glutamate 5-phosphate + NADPH + H+ (R03443, EC 1.2.1.38). Catalysed by N-acetyl-gamma-glutamyl-phosphate reductase: argC (CDIF630_02255).
(4) N-Acetyl-L-glutamate 5-semialdehyde => N-Acetylornithine. N-Acetylornithine + 2-Oxoglutarate <=> N-Acetyl-L-glutamate 5-semialdehyde + L-Glutamate (R02283, EC 2.6.1.11). Catalysed by acetylornithine/N-succinyldiaminopimelate aminotransferase: argD.
(5) N-Acetylornithine => L-Ornithine. N-Acetylornithine + H2O <=> Acetate + L-Ornithine (R00669, EC 3.5.1.16). Catalysed by acetylornithine deacetylase: argE (CDIF630_00428). Alternatively: N-Acetylornithine + L-Glutamate <=> L-Ornithine + N-Acetyl-L-glutamate (R02282, EC 2.3.1.35). Catalysed by glutamate N-acetyltransferase / amino-acid N-acetyltransferase: argJ.

[Threonine biosynthesis, aspartate => homoserine => threonine (module M00018, complete in this genome)]
(1) L-Aspartate => 4-Phospho-L-aspartate. Reaction R00480 (dapG, lysC), as in step 1 of module M00016.
(2) 4-Phospho-L-aspartate => L-Aspartate 4-semialdehyde. Reaction R02291 (asd), as in step 2 of module M00016.
(3) L-Aspartate 4-semialdehyde => L-Homoserine. L-Homoserine + NAD+ <=> L-Aspartate 4-semialdehyde + NADH + H+ (R01773, EC 1.1.1.3). Catalysed by homoserine dehydrogenase: hom1 (CDIF630_01314), hom2 (CDIF630_01751). Alternatively: L-Homoserine + NADP+ <=> L-Aspartate 4-semialdehyde + NADPH + H+ (R01775, EC 1.1.1.3). Catalysed by homoserine dehydrogenase: hom1, hom2.
(4) L-Homoserine => O-Phospho-L-homoserine. ATP + L-Homoserine <=> ADP + O-Phospho-L-homoserine (R01771, EC 2.7.1.39). Catalysed by homoserine kinase: thrB (CDIF630_02348).
(5) O-Phospho-L-homoserine => L-Threonine. O-Phospho-L-homoserine + H2O <=> L-Threonine + Orthophosphate (R01466, EC 4.2.3.1). Catalysed by threonine synthase: thrC (CDIF630_02347).

[Pentose phosphate pathway, non-oxidative phase, fructose-6P => ribose-5P (module M00007, complete in this genome)]
(1) D-Fructose 6-phosphate + D-Glyceraldehyde 3-phosphate <=> D-Erythrose 4-phosphate + D-Xylulose 5-phosphate (R01067, EC 2.2.1.1). Catalysed by transketolase: tkt'1 (CDIF630_02559), tkt1 (CDIF630_02560), tkt'2 (CDIF630_03770), tkt2 (CDIF630_03771).
(2) D-Erythrose 4-phosphate + D-Fructose 6-phosphate <=> Sedoheptulose 7-phosphate + D-Glyceraldehyde 3-phosphate. Sedoheptulose 7-phosphate + D-Glyceraldehyde 3-phosphate <=> D-Erythrose 4-phosphate + D-Fructose 6-phosphate (R08575, EC 2.2.1.2). Catalysed by transaldolase: tal2 (CDIF630_02567).
(3) Sedoheptulose 7-phosphate + D-Glyceraldehyde 3-phosphate <=> D-Ribose 5-phosphate + D-Xylulose 5-phosphate (R01641, EC 2.2.1.1). Catalysed by transketolase: tkt'1, tkt1, tkt'2, tkt2.
(4) D-Xylulose 5-phosphate <=> D-Ribulose 5-phosphate. D-Ribulose 5-phosphate <=> D-Xylulose 5-phosphate (R01529, EC 5.1.3.1). Catalysed by ribulose-phosphate 3-epimerase: rpe1 (CDIF630_02557), rpe2 (CDIF630_02828).
(5) D-Ribulose 5-phosphate <=> D-Ribose 5-phosphate. D-Ribose 5-phosphate <=> D-Ribulose 5-phosphate (R01056, EC 5.3.1.6). Catalysed by ribose 5-phosphate isomerase B: rpiB1 (CDIF630_02558), rpiB2 (CDIF630_03791).

[Tyrosine biosynthesis, chorismate => HPP => tyrosine (module M00025, complete in this genome)]
(1) Chorismate <=> Prephenate (R01715, EC 5.4.99.5). Catalysed by chorismate mutase / prephenate dehydratase: pheA (CDIF630_02038).
(2) Prephenate => 3-(4-Hydroxyphenyl)pyruvate. Prephenate + NAD+ <=> 3-(4-Hydroxyphenyl)pyruvate + CO2 + NADH + H+ (R01728, EC 1.3.1.12). Catalysed by prephenate dehydrogenase: tyrC (CDIF630_02041).
(3) 3-(4-Hydroxyphenyl)pyruvate => L-Tyrosine. L-Tyrosine + 2-Oxoglutarate <=> 3-(4-Hydroxyphenyl)pyruvate + L-Glutamate (R00734, EC 2.6.1.1, 2.6.1.57, 2.6.1.9). Catalysed by aspartate aminotransferase: aspC (CDIF630_00203), CDIF630_01495; histidinol-phosphate aminotransferase: hisC1 (CDIF630_01718), hisC2 (CDIF630_02433); aromatic-amino-acid transaminase: CDIF630_02622; aspartate aminotransferase: patA (CDIF630_03092).

[Arginine biosynthesis, ornithine => arginine (module M00844, complete in this genome)]
(1) Carbamoyl phosphate + L-Ornithine => L-Citrulline. Carbamoyl phosphate + L-Ornithine <=> Orthophosphate + L-Citrulline (R01398, EC 2.1.3.3). Catalysed by ornithine carbamoyltransferase: argF (CDIF630_02251).
(2) L-Citrulline + L-Aspartate => N-(L-Arginino)succinate. ATP + L-Citrulline + L-Aspartate <=> AMP + Diphosphate + N-(L-Arginino)succinate (R01954, EC 6.3.4.5). Catalysed by argininosuccinate synthase: argG (CDIF630_01984).
(3) N-(L-Arginino)succinate => L-Arginine + Fumarate. N-(L-Arginino)succinate <=> Fumarate + L-Arginine (R01086, EC 4.3.2.1). Catalysed by argininosuccinate lyase: argH (CDIF630_02747).

[Cysteine biosynthesis, serine => cysteine (module M00021, complete in this genome)]
(1) L-Serine => O-Acetyl-L-serine. L-Serine + Acetyl-CoA <=> O-Acetyl-L-serine + CoA (R00586, EC 2.3.1.30). Catalysed by serine O-acetyltransferase: cysE (CDIF630_01768).
(2) O-Acetyl-L-serine + Hydrogen sulfide => L-Cysteine. O-Acetyl-L-serine + Hydrogen sulfide <=> L-Cysteine + Acetate (R00897, EC 2.5.1.47). Catalysed by cysteine synthase: cysK (CDIF630_01767), cysM (CDIF630_01849).

[Valine/isoleucine biosynthesis, pyruvate => valine / 2-oxobutanoate => isoleucine (module M00019, partly present)]
(1) Pyruvate => (S)-2-Acetolactate. (S)-2-Acetolactate + CO2 <=> 2 Pyruvate (R00226, EC 2.2.1.6). Catalysed by acetolactate synthase I/II/III large subunit: ilvB (CDIF630_01735).
(2) (S)-2-Acetolactate <=> 3-Hydroxy-3-methyl-2-oxobutanoic acid (R05071, EC 1.1.1.86). Catalysed by ketol-acid reductoisomerase: ilvC (CDIF630_01734).
(3) 3-Hydroxy-3-methyl-2-oxobutanoic acid => (R)-2,3-Dihydroxy-3-methylbutanoate. (R)-2,3-Dihydroxy-3-methylbutanoate + NADP+ <=> 3-Hydroxy-3-methyl-2-oxobutanoic acid + NADPH + H+ (R04440, EC 1.1.1.86). Catalysed by ketol-acid reductoisomerase: ilvC.
* Alternative to steps 2-3: (S)-2-Acetolactate => (R)-2,3-Dihydroxy-3-methylbutanoate. (R)-2,3-Dihydroxy-3-methylbutanoate + NADP+ <=> (S)-2-Acetolactate + NADPH + H+ (R04439, EC 1.1.1.86). Catalysed by ketol-acid reductoisomerase: ilvC.
(4) (R)-2,3-Dihydroxy-3-methylbutanoate => 3-Methyl-2-oxobutanoic acid. (R)-2,3-Dihydroxy-3-methylbutanoate <=> 3-Methyl-2-oxobutanoic acid + H2O (R04441, EC 4.2.1.9). Catalysed by dihydroxy-acid dehydratase: ilvD (CDIF630_02233).
(5) 3-Methyl-2-oxobutanoic acid <=> L-Valine. Reaction R01214. No gene is listed for this step.
(6) New starting compound: 2-Oxobutanoate => (S)-2-Aceto-2-hydroxybutanoate. Pyruvate + 2-Oxobutanoate <=> (S)-2-Aceto-2-hydroxybutanoate + CO2 (R08648, EC 2.2.1.6). Catalysed by acetolactate synthase I/II/III large subunit: ilvB.
(7) (S)-2-Aceto-2-hydroxybutanoate <=> (R)-3-Hydroxy-3-methyl-2-oxopentanoate (R05069, EC 1.1.1.86). Catalysed by ketol-acid reductoisomerase: ilvC.
(8) (R)-3-Hydroxy-3-methyl-2-oxopentanoate => (R)-2,3-Dihydroxy-3-methylpentanoate. (R)-2,3-Dihydroxy-3-methylpentanoate + NADP+ <=> (R)-3-Hydroxy-3-methyl-2-oxopentanoate + NADPH + H+ (R05068, EC 1.1.1.86). Catalysed by ketol-acid reductoisomerase: ilvC.
(9) (R)-2,3-Dihydroxy-3-methylpentanoate => (S)-3-Methyl-2-oxopentanoic acid. (R)-2,3-Dihydroxy-3-methylpentanoate <=> (S)-3-Methyl-2-oxopentanoic acid + H2O (R05070, EC 4.2.1.9). Catalysed by dihydroxy-acid dehydratase: ilvD.
(10) (S)-3-Methyl-2-oxopentanoic acid <=> L-Isoleucine. Reaction R02199. No gene is listed for this step.

[Histidine biosynthesis, PRPP => histidine (module M00026, partly present)]
(1) 5-Phospho-alpha-D-ribose 1-diphosphate => 1-(5-Phospho-D-ribosyl)-ATP. 1-(5-Phospho-D-ribosyl)-ATP + Diphosphate <=> ATP + 5-Phospho-alpha-D-ribose 1-diphosphate (R01071, EC 2.4.2.17). Catalysed by ATP phosphoribosyltransferase: hisG (CDIF630_01717); ATP phosphoribosyltransferase regulatory subunit: hisZ (CDIF630_01716).
(2) 1-(5-Phospho-D-ribosyl)-ATP => Phosphoribosyl-AMP. 1-(5-Phospho-D-ribosyl)-ATP + H2O <=> Phosphoribosyl-AMP + Diphosphate (R04035, EC 3.6.1.31). Catalysed by phosphoribosyl-AMP cyclohydrolase / phosphoribosyl-ATP pyrophosphohydrolase: hisI (CDIF630_01723).
(3) Phosphoribosyl-AMP => 5-(5-Phospho-D-ribosylaminoformimino)-1-(5-phosphoribosyl)-imidazole-4-carboxamide. Phosphoribosyl-AMP + H2O <=> 5-(5-Phospho-D-ribosylaminoformimino)-1-(5-phosphoribosyl)-imidazole-4-carboxamide (R04037, EC 3.5.4.19). Catalysed by phosphoribosyl-AMP cyclohydrolase / phosphoribosyl-ATP pyrophosphohydrolase: hisI.
(4) 5-(5-Phospho-D-ribosylaminoformimino)-1-(5-phosphoribosyl)-imidazole-4-carboxamide <=> N-(5'-Phospho-D-1'-ribulosylformimino)-5-amino-1-(5''-phospho-D-ribosyl)-4-imidazolecarboxamide (R04640, EC 5.3.1.16). Catalysed by phosphoribosylformimino-5-aminoimidazole carboxamide ribotide isomerase: hisA (CDIF630_01721).
(5) N-(5'-Phospho-D-1'-ribulosylformimino)-5-amino-1-(5''-phospho-D-ribosyl)-4-imidazolecarboxamide => D-erythro-1-(Imidazol-4-yl)glycerol 3-phosphate. N-(5'-Phospho-D-1'-ribulosylformimino)-5-amino-1-(5''-phospho-D-ribosyl)-4-imidazolecarboxamide + L-Glutamine <=> D-erythro-1-(Imidazol-4-yl)glycerol 3-phosphate + 1-(5'-Phosphoribosyl)-5-amino-4-imidazolecarboxamide + L-Glutamate (R04558, EC 4.3.2.10). Catalysed by imidazole glycerol-phosphate synthase subunit HisF: hisF (CDIF630_01722); imidazole glycerol-phosphate synthase subunit HisH: hisH (CDIF630_01720).
(6) D-erythro-1-(Imidazol-4-yl)glycerol 3-phosphate => 3-(Imidazol-4-yl)-2-oxopropyl phosphate. D-erythro-1-(Imidazol-4-yl)glycerol 3-phosphate <=> 3-(Imidazol-4-yl)-2-oxopropyl phosphate + H2O (R03457, EC 4.2.1.19). Catalysed by imidazoleglycerol-phosphate dehydratase: hisB (CDIF630_01719).
(7) 3-(Imidazol-4-yl)-2-oxopropyl phosphate => L-Histidinol phosphate. L-Histidinol phosphate + 2-Oxoglutarate <=> 3-(Imidazol-4-yl)-2-oxopropyl phosphate + L-Glutamate (R03243, EC 2.6.1.9). Catalysed by histidinol-phosphate aminotransferase: hisC1, hisC2.
(8) L-Histidinol phosphate => L-Histidinol. L-Histidinol phosphate + H2O <=> L-Histidinol + Orthophosphate (R03013, EC 3.1.3.15). Catalysed by histidinol-phosphatase (PHP family): hisK (CDIF630_00853), CDIF630_01213, CDIF630_02423.
(9) L-Histidinol => L-Histidinal. Reaction R03012. No gene is listed for this step.
(10) L-Histidinal => L-Histidine. Reaction R01163. No gene is listed for this step.

[Methionine biosynthesis, aspartate => homoserine => methionine (module M00017, partly present)]
(1) L-Aspartate => 4-Phospho-L-aspartate. Reaction R00480 (dapG, lysC), as in step 1 of module M00016.
(2) 4-Phospho-L-aspartate => L-Aspartate 4-semialdehyde. Reaction R02291 (asd), as in step 2 of module M00016.
(3) L-Aspartate 4-semialdehyde => L-Homoserine. Reaction R01773 (hom1, hom2), as in step 3 of module M00018. Alternatively: Reaction R01775 (hom1, hom2), as in step 3 of module M00018.
(4) L-Homoserine => O-Succinyl-L-homoserine. Succinyl-CoA + L-Homoserine <=> CoA + O-Succinyl-L-homoserine (R01777, EC 2.3.1.46). Catalysed by homoserine O-succinyltransferase/O-acetyltransferase: metA (CDIF630_02028).
(5) O-Succinyl-L-homoserine => L-Cystathionine. Reaction R03260. No gene is listed for this step.
(6) From the product of step 3: L-Homoserine => O-Phospho-L-homoserine. Reaction R01771 (thrB), as in step 4 of module M00018.
(7) O-Phospho-L-homoserine => L-Cystathionine. Reaction R13363. No gene is listed for this step.
(8) L-Cystathionine => L-Homocysteine. L-Cystathionine + H2O <=> L-Homocysteine + Ammonia + Pyruvate (R01286, EC 4.4.1.13). Catalysed by cysteine-S-conjugate beta-lyase: patB1 (CDIF630_02731), patB2 (CDIF630_02952), CDIF630_02995, malY (CDIF630_03313), patB3 (CDIF630_03752).
(9) L-Homocysteine => L-Methionine. 5-Methyltetrahydrofolate + L-Homocysteine <=> Tetrahydrofolate + L-Methionine (R00946, EC 2.1.1.13). Catalysed by 5-methyltetrahydrofolate--homocysteine methyltransferase: metH (CDIF630_03918).

[Shikimate pathway, phosphoenolpyruvate + erythrose-4P => chorismate (module M00022, partly present)]
(1) Phosphoenolpyruvate + D-Erythrose 4-phosphate => 2-Dehydro-3-deoxy-D-arabino-heptonate 7-phosphate. Phosphoenolpyruvate + D-Erythrose 4-phosphate + H2O <=> 2-Dehydro-3-deoxy-D-arabino-heptonate 7-phosphate + Orthophosphate (R01826, EC 2.5.1.54). Catalysed by 3-deoxy-7-phosphoheptulonate synthase: aroF1 (CDIF630_01617), aroF2 (CDIF630_02034).
(2) 2-Dehydro-3-deoxy-D-arabino-heptonate 7-phosphate => 3-Dehydroquinate. 2-Dehydro-3-deoxy-D-arabino-heptonate 7-phosphate <=> 3-Dehydroquinate + Orthophosphate (R03083, EC 4.2.3.4). Catalysed by 3-dehydroquinate synthase: aroB (CDIF630_02035).
(3) 3-Dehydroquinate => 3-Dehydroshikimate. 3-Dehydroquinate <=> 3-Dehydroshikimate + H2O (R03084, EC 4.2.1.10). Catalysed by 3-dehydroquinate dehydratase I: aroD (CDIF630_02450).
(4) 3-Dehydroshikimate => Shikimate. Reaction R02413. No gene is listed for this step.
(5) Shikimate => Shikimate 3-phosphate. ATP + Shikimate <=> ADP + Shikimate 3-phosphate (R02412, EC 2.7.1.71). Catalysed by shikimate kinase: aroK (CDIF630_02040).
(6) Shikimate 3-phosphate => 5-O-(1-Carboxyvinyl)-3-phosphoshikimate. Phosphoenolpyruvate + Shikimate 3-phosphate <=> Orthophosphate + 5-O-(1-Carboxyvinyl)-3-phosphoshikimate (R03460, EC 2.5.1.19). Catalysed by 3-phosphoshikimate 1-carboxyvinyltransferase: aroA (CDIF630_02036).
(7) 5-O-(1-Carboxyvinyl)-3-phosphoshikimate => Chorismate. 5-O-(1-Carboxyvinyl)-3-phosphoshikimate <=> Chorismate + Orthophosphate (R01714, EC 4.2.3.5). Catalysed by chorismate synthase: aroC (CDIF630_02037).

[Phenylalanine biosynthesis, chorismate => phenylpyruvate => phenylalanine (module M00024, partly present)]
(1) Chorismate => Prephenate. Reaction R01715 (pheA), as in step 1 of module M00025.
(2) Prephenate => Phenylpyruvate. Prephenate <=> Phenylpyruvate + H2O + CO2 (R01373, EC 4.2.1.51). Catalysed by chorismate mutase / prephenate dehydratase: pheA.
(3) Phenylpyruvate => L-Phenylalanine. L-Phenylalanine + 2-Oxoglutarate <=> Phenylpyruvate + L-Glutamate (R00694, EC 2.6.1.1, 2.6.1.57, 2.6.1.9). Catalysed by aspartate aminotransferase: aspC, CDIF630_01495; histidinol-phosphate aminotransferase: hisC1, hisC2; aromatic-amino-acid transaminase: CDIF630_02622; aspartate aminotransferase: patA.

[Isoleucine biosynthesis, pyruvate => 2-oxobutanoate (module M00535, partly present)]
(1) Pyruvate => (R)-2-Methylmalate. Reaction R07399. No gene is listed for this step.
(2) (R)-2-Methylmalate => 2-Methylmaleate. (R)-2-Methylmalate <=> 2-Methylmaleate + H2O (R03896, EC 4.2.1.35). Catalysed by 3-isopropylmalate/(R)-2-methylmalate dehydratase large subunit: leuC (CDIF630_01126); 3-isopropylmalate/(R)-2-methylmalate dehydratase small subunit: leuD (CDIF630_01127).
(3) 2-Methylmaleate => D-erythro-3-Methylmalate. 2-Methylmaleate + H2O <=> D-erythro-3-Methylmalate (R03898, EC 4.2.1.35). Catalysed by 3-isopropylmalate/(R)-2-methylmalate dehydratase large subunit: leuC; 3-isopropylmalate/(R)-2-methylmalate dehydratase small subunit: leuD.
(4) D-erythro-3-Methylmalate => 2-Oxobutanoate. 2-Oxobutanoate + CO2 + NADH + H+ <=> D-erythro-3-Methylmalate + NAD+ (R00994, EC 1.1.1.85). Catalysed by 3-isopropylmalate dehydrogenase: leuB (CDIF630_01128).

[Cysteine biosynthesis, methionine => cysteine (module M00609, partly present)]
(1) L-Methionine => S-Adenosyl-L-methionine. Orthophosphate + Diphosphate + S-Adenosyl-L-methionine <=> ATP + L-Methionine + H2O (R00177, EC 2.5.1.6). Catalysed by S-adenosylmethionine synthetase: metK (CDIF630_00247).
(2) S-Adenosyl-L-methionine => S-Adenosyl-L-homocysteine. Reaction R10404. No gene is listed for this step.
(3) S-Adenosyl-L-homocysteine => S-Ribosyl-L-homocysteine. S-Adenosyl-L-homocysteine + H2O <=> S-Ribosyl-L-homocysteine + Adenine (R00194, EC 3.2.2.9). Catalysed by adenosylhomocysteine nucleosidase: mtnN (CDIF630_02863).
(4) S-Ribosyl-L-homocysteine => L-Homocysteine. S-Ribosyl-L-homocysteine <=> (S)-4,5-Dihydroxypentane-2,3-dione + L-Homocysteine (R01291, EC 4.4.1.21). Catalysed by S-ribosylhomocysteine lyase: luxS (CDIF630_03920).
(5) L-Homocysteine => L-Cystathionine. Reaction R10305. No gene is listed for this step.
(6) L-Cystathionine => L-Cysteine. Reaction R01001. No gene is listed for this step.

[Serine biosynthesis, glycerate-3P => serine (module M00020, partly present)]
(1) 3-Phospho-D-glycerate <=> 3-Phosphonooxypyruvate. 3-Phospho-D-glycerate + NAD+ <=> 3-Phosphonooxypyruvate + NADH + H+ (R01513, EC 1.1.1.95). Catalysed by D-3-phosphoglycerate dehydrogenase / 2-oxoglutarate reductase: hpr (CDIF630_01131).
(2) 3-Phosphonooxypyruvate <=> O-Phospho-L-serine. Reaction R04173. No gene is listed for this step.
(3) O-Phospho-L-serine => L-Serine. O-Phospho-L-serine + H2O <=> L-Serine + Orthophosphate (R00582, EC 3.1.3.3). Catalysed by phosphoserine phosphatase: CDIF630_00363; phosphoserine phosphatase: CDIF630_02014.

[Formaldehyde assimilation, ribulose monophosphate pathway (module M00345, partly present)]
(1) D-Ribulose 5-phosphate + Formaldehyde <=> D-arabino-Hex-3-ulose 6-phosphate. Reaction R05338. No gene is listed for this step.
(2) D-arabino-Hex-3-ulose 6-phosphate <=> D-Fructose 6-phosphate. Reaction R05339. No gene is listed for this step.
(3) D-Fructose 6-phosphate <=> D-Fructose 1,6-bisphosphate. ATP + D-Fructose 6-phosphate <=> ADP + D-Fructose 1,6-bisphosphate (R00756, EC 2.7.1.11). Catalysed by 6-phosphofructokinase 1: pfkA (CDIF630_03700); ATP-dependent phosphofructokinase / diphosphate-dependent phosphofructokinase: pfp (CDIF630_03394).
(4) D-Fructose 1,6-bisphosphate <=> D-Glyceraldehyde 3-phosphate. D-Fructose 1,6-bisphosphate <=> Glycerone phosphate + D-Glyceraldehyde 3-phosphate (R01068, EC 4.1.2.13). Catalysed by fructose-bisphosphate aldolase, class II: fba (CDIF630_00531), gatY2 (CDIF630_03420).

[Citrate cycle, first carbon oxidation, oxaloacetate => 2-oxoglutarate (module M00010, partly present)]
(1) Oxaloacetate + Acetyl-CoA => Citrate. Reaction R00351. No gene is listed for this step.
(2) Citrate => Isocitrate. Citrate <=> cis-Aconitate + H2O (R01325, EC 4.2.1.3). Catalysed by aconitate hydratase A / 2-methylisocitrate dehydratase: acnB (CDIF630_00952). Then: Isocitrate <=> cis-Aconitate + H2O (R01900, EC 4.2.1.3). Catalysed by aconitate hydratase A / 2-methylisocitrate dehydratase: acnB. Alternatively: Citrate <=> Isocitrate (R01324, EC 4.2.1.3). Catalysed by aconitate hydratase A / 2-methylisocitrate dehydratase: acnB.
(3) Isocitrate => 2-Oxoglutarate. Isocitrate + NAD+ <=> 2-Oxoglutarate + CO2 + NADH + H+ (R00709, EC 1.1.1.41). Catalysed by isocitrate dehydrogenase (NAD+): icd (CDIF630_00953).

[Further reactions]
* N6-Acetyl-LL-2,6-diaminoheptanedioate => LL-2,6-Diaminoheptanedioate. N6-Acetyl-LL-2,6-diaminoheptanedioate + H2O <=> Acetate + LL-2,6-Diaminoheptanedioate (R02733, EC 3.5.1.47). Catalysed by N-acetyldiaminopimelate deacetylase: CDIF630_03516.
* N-Acetyl-L-citrulline => L-Citrulline. N-Acetyl-L-citrulline + H2O <=> Acetate + L-Citrulline (R09107, EC 3.5.1.16). Catalysed by acetylornithine deacetylase: argE.
* L-Threonine => 2-Oxobutanoate. L-Threonine <=> 2-Oxobutanoate + Ammonia (R00996, EC 4.3.1.19). Catalysed by threonine dehydratase: tdcB (CDIF630_02763).
* (S)-1-Pyrroline-5-carboxylate => L-Proline. L-Proline + NADP+ <=> (S)-1-Pyrroline-5-carboxylate + NADPH + H+ (R01251, EC 1.5.1.2). Catalysed by pyrroline-5-carboxylate reductase: proC1 (CDIF630_01660), proC2 (CDIF630_03581).
* Prephenate => L-Arogenate. Oxaloacetate + L-Arogenate <=> L-Aspartate + Prephenate (R01731, EC 2.6.1.57). Catalysed by aromatic-amino-acid transaminase: CDIF630_02622.
* L-Arogenate => L-Phenylalanine. L-Arogenate <=> L-Phenylalanine + H2O + CO2 (R00691, EC 4.2.1.51). Catalysed by chorismate mutase / prephenate dehydratase: pheA.
* D-Ribose 5-phosphate => 5-Phospho-alpha-D-ribose 1-diphosphate. ATP + D-Ribose 5-phosphate <=> AMP + 5-Phospho-alpha-D-ribose 1-diphosphate (R01049, EC 2.7.6.1). Catalysed by ribose-phosphate pyrophosphokinase: prs (CDIF630_03828).
* Pyruvate => Oxaloacetate. ATP + Pyruvate + HCO3- <=> ADP + Orthophosphate + Oxaloacetate (R00344, EC 6.4.1.1). Catalysed by pyruvate carboxylase: pycA (CDIF630_00083).
* 3-Methyl-2-oxobutanoic acid => alpha-Isopropylmalate. alpha-Isopropylmalate + CoA <=> Acetyl-CoA + 3-Methyl-2-oxobutanoic acid + H2O (R01213, EC 2.3.3.13). Catalysed by 2-isopropylmalate synthase: leuA (CDIF630_01125).
* alpha-Isopropylmalate => (2R,3S)-3-Isopropylmalate. (2R,3S)-3-Isopropylmalate <=> alpha-Isopropylmalate (R10170, EC 4.2.1.33). Catalysed by 3-isopropylmalate/(R)-2-methylmalate dehydratase large subunit: leuC; 3-isopropylmalate/(R)-2-methylmalate dehydratase small subunit: leuD.
* (2R,3S)-3-Isopropylmalate => 4-Methyl-2-oxopentanoate. (2R,3S)-3-Isopropylmalate + NAD+ <=> 4-Methyl-2-oxopentanoate + CO2 + NADH + H+ (R10052, EC 1.1.1.85). Catalysed by 3-isopropylmalate dehydrogenase: leuB.
* L-Aspartate <=> Oxaloacetate. L-Aspartate + 2-Oxoglutarate <=> Oxaloacetate + L-Glutamate (R00355, EC 2.6.1.1). Catalysed by aspartate aminotransferase: aspC, CDIF630_01495; aspartate aminotransferase: patA.
* L-Aspartate => L-Alanine. L-Aspartate <=> L-Alanine + CO2 (R00397, EC 4.1.1.12). Catalysed by aspartate 4-decarboxylase: aspD (CDIF630_02764).
* L-Aspartate => L-Asparagine. ATP + L-Aspartate + Ammonia <=> AMP + Diphosphate + L-Asparagine (R00483, EC 6.3.1.1). Catalysed by aspartate--ammonia ligase: asnA (CDIF630_02950).
* L-Aspartate => L-Asparagine. ATP + L-Aspartate + L-Glutamine + H2O <=> AMP + Diphosphate + L-Asparagine + L-Glutamate (R00578, EC 6.3.5.4). Catalysed by asparagine synthase (glutamine-hydrolysing): asnB1 (CDIF630_00519), asnB2 (CDIF630_01809).
* L-Glutamate => L-Glutamine. ATP + L-Glutamate + Ammonia <=> ADP + Orthophosphate + L-Glutamine (R00253, EC 6.3.1.2). Catalysed by glutamine synthetase: glnA (CDIF630_01499).
* L-Glutamine => L-Glutamate. 2 L-Glutamate + NADP+ <=> L-Glutamine + 2-Oxoglutarate + NADPH + H+ (R00114, EC 1.4.1.13). Catalysed by glutamate synthase (NADPH) small chain: nfnB (CDIF630_01705).
* L-Threonine <=> Glycine. L-Threonine <=> Glycine + Acetaldehyde (R00751, EC 4.1.2.48). Catalysed by threonine aldolase: ltaE (CDIF630_02845).
* Glycine <=> L-Serine. 5,10-Methylenetetrahydrofolate + Glycine + H2O <=> Tetrahydrofolate + L-Serine (R00945, EC 2.1.2.1). Catalysed by glycine hydroxymethyltransferase: glyA1 (CDIF630_02988), glyA2 (CDIF630_03101).
* L-Serine => Pyruvate. L-Serine <=> Pyruvate + Ammonia (R00220, EC 4.3.1.17, 4.3.1.19). Catalysed by L-serine dehydratase: sdaB (CDIF630_03517); threonine dehydratase: tdcB.
* (S)-1-Pyrroline-5-carboxylate => L-Proline. L-Proline + NAD+ <=> (S)-1-Pyrroline-5-carboxylate + NADH + H+ (R01248, EC 1.5.1.2). Catalysed by pyrroline-5-carboxylate reductase: proC1, proC2.
* O-Phospho-L-serine => L-Cysteine. O-Phospho-L-serine + Hydrogen sulfide <=> L-Cysteine + Orthophosphate (R07274, EC 2.5.1.47). Catalysed by cysteine synthase: cysK, cysM.

[Modules complete in this genome]
* Cysteine biosynthesis, serine => cysteine (M00021)
* Tyrosine biosynthesis, chorismate => HPP => tyrosine (M00025)
* Ornithine biosynthesis, glutamate => ornithine (M00028)
* Glycolysis, core module involving three-carbon compounds (M00002)
* PRPP biosynthesis, ribose-5P => PRPP (M00005)
* Pentose phosphate pathway, non-oxidative phase, fructose-6P => ribose-5P (M00007)
* Lysine biosynthesis, succinyl-DAP pathway, aspartate => lysine (M00016)
* Threonine biosynthesis, aspartate => homoserine => threonine (M00018)
* Leucine biosynthesis, 2-oxoisovalerate => 2-oxoisocaproate (M00432)
* Arginine biosynthesis, ornithine => arginine (M00844)
